Model Exported from COBRA Toolbox (emilpaulitz/PCM): MetaCyc:NAD salvage (plants)
Organism: an organism or community that the file does not name
6 reactions and 38 genes.

1. NAD+ phosphohydrolase, EC 3.6.1.22, 3.6.1.9
   H2O, water + NAD+ -> Adenosine 5-monophosphate + 2 H+, proton + Nicotinamide D-ribonucleotide  (chloroplast)
   Genes: LOC117851764
   Note: Imported from aragem model, gpr from Uniprot

2. nicotinamide amidohydrolase, EC 3.5.1.19
   H2O, water + H+, proton + Nicotinamide -> Ammonia + Nicotinate  (chloroplast)
   Genes: GRMZM2G022192_T01.CDS or GRMZM5G819320_T01.CDS or GRMZM2G022192_T03.CDS or GRMZM5G819320_T02.CDS or GRMZM2G022192_T02.CDS or GRMZM2G443495_T02.CDS or GRMZM2G053466_T07.CDS or GRMZM2G169087_T01.CDS or GRMZM2G117614_T01.CDS or GRMZM2G053466_T08.CDS or GRMZM2G117614_T04.CDS or GRMZM2G111309_T01.CDS or GRMZM2G053466_T04.CDS or GRMZM2G443495_T04.CDS or GRMZM2G443495_T05.CDS or GRMZM2G159542_T02.CDS or GRMZM2G117614_T03.CDS or GRMZM2G443495_T01.CDS or GRMZM2G053466_T03.CDS or GRMZM2G159542_T01.CDS or GRMZM2G053466_T01.CDS or GRMZM2G053466_T02.CDS or GRMZM2G103825_T01.CDS or GRMZM2G023023_T01.CDS or GRMZM2G053466_T06.CDS or GRMZM2G443495_T03.CDS or GRMZM2G117614_T02.CDS or GRMZM2G053466_T05.CDS
   Note: Evidence and GPR from Uniprot or BRENDA

3. 5-phospho-alpha-D-ribose 1-diphosphate:nicotinate ligase (ADP, diphosphate-forming), EC 6.3.4.21
   H2O, water + Adenosine 5-triphosphate + 5-Phosphoribosyl 1-pyrophosphate + Nicotinate -> Adenosine 5-diphosphate + Orthophosphate + Diphosphate, Pyrophosphate + H+, proton + Nicotinic acid ribonucleotide  (chloroplast)
   Genes: Potri.007G045400 or Potri.005G139800
   Note: Evidence and GPR from Uniprot or BRENDA

4. ATP:nicotinamide-nucleotide adenylyltransferase, EC 2.7.7.1, 2.7.7.18
   Adenosine 5-triphosphate + H+, proton + Nicotinic acid ribonucleotide -> Diphosphate, Pyrophosphate + Deamino-NAD+  (chloroplast)
   Genes: Potri.005G032300 or Potri.013G021900 or Potri.T047200
   Note: Evidence and GPR from Uniprot or BRENDA

5. deamido-NAD+:L-glutamine amido-ligase (AMP-forming), EC 6.3.5.1
   H2O, water + Adenosine 5-triphosphate + Glutamine + Deamino-NAD+ -> NAD+ + Diphosphate, Pyrophosphate + Adenosine 5-monophosphate + Glutamate + H+, proton  (chloroplast)
   Genes: Potri.003G143700 or Potri.001G087400
   Note: Evidence and GPR from Uniprot or BRENDA

6. nicotinamide ribonucleotide phosphohydrolase, EC 3.1.3.5
   H2O, water + Nicotinamide D-ribonucleotide -> Orthophosphate + Nicotinamide-beta-riboside  (chloroplast)
   Genes: lcl_NC_048267.1_prot_XP_034595480.1_693 or lcl_NC_048267.1_prot_XP_034595481.1_694
   Note: Evidence and GPR from Uniprot or BRENDA

Genes: LOC117851764, lcl_NC_048267.1_prot_XP_034595480.1_693, lcl_NC_048267.1_prot_XP_034595481.1_694, GRMZM2G022192_T01.CDS, GRMZM5G819320_T01.CDS, GRMZM2G022192_T03.CDS, GRMZM5G819320_T02.CDS, GRMZM2G022192_T02.CDS, GRMZM2G443495_T02.CDS, GRMZM2G053466_T07.CDS, GRMZM2G169087_T01.CDS, GRMZM2G117614_T01.CDS, GRMZM2G053466_T08.CDS, GRMZM2G117614_T04.CDS, GRMZM2G111309_T01.CDS, GRMZM2G053466_T04.CDS, GRMZM2G443495_T04.CDS, GRMZM2G443495_T05.CDS, GRMZM2G159542_T02.CDS, GRMZM2G117614_T03.CDS, GRMZM2G443495_T01.CDS, GRMZM2G053466_T03.CDS, GRMZM2G159542_T01.CDS, GRMZM2G053466_T01.CDS, GRMZM2G053466_T02.CDS, GRMZM2G103825_T01.CDS, GRMZM2G023023_T01.CDS, GRMZM2G053466_T06.CDS, GRMZM2G443495_T03.CDS, GRMZM2G117614_T02.CDS, GRMZM2G053466_T05.CDS, Potri.003G143700, Potri.001G087400, Potri.007G045400, Potri.005G139800, Potri.005G032300, Potri.013G021900, Potri.T047200